N-glycan degradation in Bacillus cereus BAG3X2 2
Subsystem of AGORA2 Bacillus cereus BAG3X2 2, a genome-scale metabolic model of Bacillus cereus BAG3X2 2, version 2.01. It holds 5 reactions and 5 genes.

1. CMP-N-acetylneuraminate:alpha-N-acetylneuraminyl-2,3-beta-D-galactoside alpha-2,8-N-acetylneuraminyltransferase
   CMP-N-acetyl-beta-neuraminate(2-) + alpha-N-acetylneuraminosyl-(2->3)-beta-D-galactosyl-(1->4)-beta-D-glucosylceramide(1-) <=> CMP + GD3 + H+  (cytosol)
   Genes: IE5_RS20515

2. CMP-N-acetylneuraminate:alpha-N-acetylneuraminyl-2,3-beta-D-galactoside alpha-2,8-N-acetylneuraminyltransferase
   alpha-N-Acetylneuraminyl-2,3-beta-D-galactosyl-R + CMP-N-acetyl-beta-neuraminate(2-) <=> alpha-N-Acetylneuraminyl-2,8-alpha-N-acetylneuraminyl-2,3-beta-D- galactosyl-R + CMP + H+  (cytosol)
   Genes: IE5_RS20515

3. Acylneuraminyl hydrolase
   N-acetylneuraminate + GT1b <=> GQ1 + H2O  (cytosol)
   Genes: IE5_RS18380

4. Acylneuraminyl hydrolase
   N-acetylneuraminate + D-galactosyl-N-acylsphingosine + H+ <=> N-Acetylneuraminyl-Galactosylceramide + H2O  (cytosol)
   Genes: IE5_RS18380

5. D-Galactosyl-N-acetyl-D-galactosaminyl-(N-acetylneuraminyl)-D- galactosyl-D-glucosylceramide galactohydrolase
   ganglioside GM1 + H2O <=> N-Acetyl-D-galactosaminyl-1,4-beta-N-acetylneuraminyl-2,3-alpha-D- galactosyl-1,4-beta-D-glucosylceramide + D-Galactose  (cytosol)
   Genes: IE5_RS12490 or IE5_RS01150 or IE5_RS01180

Genes: IE5_RS20515, IE5_RS18380, IE5_RS12490, IE5_RS01150, IE5_RS01180